Fatty acid biosynthesis in an organism or community that the file does not name
Subsystem of FNEB7-bin-4 (celawson87/reverseEcology), a genome-scale metabolic model of an organism or community that the file does not name. It holds 25 reactions and 23 genes.
The model file names no subsystems; reactions are grouped by the subsystem or pathway that their identifiers have in BiGG, VMH, KEGG or MetaCyc, so a group may be only a fragment of its pathway.

- NADPH + H+ + But-2-enoyl-[acyl-carrier protein] => NADP + Butyryl-ACP in the cytosol. Butyryl acyl carrier protein malonyl CoA C acyltransferasedecarboxylating oxoacyl and enoyl reducing and thioester hydrolysing (EC 1.3.1.10), encoded by FNEB7-bin-4_CDS_4396.
- H+ + Butyryl-ACP + Malonyl-acyl-carrierprotein- => CO2 + 3-Oxohexanoyl-[acp] + ACP in the cytosol. butyryl acyl carrier protein malonyl acyl carrier protein C acyltransferase decarboxylating (EC 2.3.1.179, 2.3.1.180, 2.3.1.41), encoded by FNEB7-bin-4_CDS_4601 and (FNEB7-bin-4_CDS_3618 or FNEB7-bin-4_CDS_4599).
- NADP + D-3-Hydroxyhexanoyl-[acp] <=> NADPH + H+ + 3-Oxohexanoyl-[acp] in the cytosol. (3R)-3-Hydroxyhexanoyl-[acyl-carrier-protein]:NADP+ oxidoreductase (EC 1.1.1.100, 2.3.1.85, 2.3.1.86), encoded by FNEB7-bin-4_CDS_4867 or FNEB7-bin-4_CDS_3324 or FNEB7-bin-4_CDS_3837 or FNEB7-bin-4_CDS_4903 or FNEB7-bin-4_CDS_4149 or FNEB7-bin-4_CDS_3998 or FNEB7-bin-4_CDS_2696 or FNEB7-bin-4_CDS_2693 or FNEB7-bin-4_CDS_4376 or FNEB7-bin-4_CDS_2794 or FNEB7-bin-4_CDS_2740 or FNEB7-bin-4_CDS_2789 or FNEB7-bin-4_CDS_2969 or FNEB7-bin-4_CDS_4101.
- CoA + hexadecanoyl-acp <=> Palmitoyl-CoA + ACP in the cytosol. Acyl carrier protein acetyltransferase, encoded by FNEB7-bin-4_CDS_4598.
- Malonyl-CoA + ACP <=> CoA + Malonyl-acyl-carrierprotein- in the cytosol. Malonyl CoA acyl carrier protein S malonyltransferase (EC 2.3.1.39, 2.3.1.85, 2.3.1.86), encoded by FNEB7-bin-4_CDS_4598.
- H+ + Hexanoyl-ACP + Malonyl-acyl-carrierprotein- => CO2 + 3-oxooctanoyl-acp + ACP in the cytosol. hexanoyl acyl carrier protein malonyl acyl carrier protein C acyltransferase decarboxylating (EC 2.3.1.179, 2.3.1.180, 2.3.1.41), encoded by FNEB7-bin-4_CDS_4601 and (FNEB7-bin-4_CDS_4599 or FNEB7-bin-4_CDS_3618).
- NADP + (R)-3-Hydroxyoctanoyl-[acyl-carrier protein] <=> NADPH + H+ + 3-oxooctanoyl-acp in the cytosol. (3R)-3-Hydroxyoctanoyl-[acyl-carrier-protein]:NADP+ oxidoreductase (EC 1.1.1.100, 2.3.1.85, 2.3.1.86), encoded by FNEB7-bin-4_CDS_4101 or FNEB7-bin-4_CDS_2969 or FNEB7-bin-4_CDS_2789 or FNEB7-bin-4_CDS_2794 or FNEB7-bin-4_CDS_2740 or FNEB7-bin-4_CDS_4376 or FNEB7-bin-4_CDS_2693 or FNEB7-bin-4_CDS_2696 or FNEB7-bin-4_CDS_3998 or FNEB7-bin-4_CDS_4149 or FNEB7-bin-4_CDS_4903 or FNEB7-bin-4_CDS_3837 or FNEB7-bin-4_CDS_3324 or FNEB7-bin-4_CDS_4867.
- Acetyl-CoA + ACP <=> CoA + Acetyl-ACP in the cytosol. acetyl-CoA:[acyl-carrier-protein] S-acetyltransferase (EC 2.3.1.179, 2.3.1.180, 2.3.1.38), encoded by (FNEB7-bin-4_CDS_3618 or FNEB7-bin-4_CDS_4599) and FNEB7-bin-4_CDS_4601.
- H+ + Malonyl-acyl-carrierprotein- + Acetyl-ACP => CO2 + Acetoacetyl-ACP + ACP in the cytosol. Acyl acyl carrier protein malonyl acyl carrier protein C acyltransferase decarboxylating (EC 2.3.1.179, 2.3.1.180, 2.3.1.41), encoded by (FNEB7-bin-4_CDS_3618 or FNEB7-bin-4_CDS_4599) and FNEB7-bin-4_CDS_4601.
- NADP + (R)-3-Hydroxybutanoyl-[acyl-carrier protein] <=> NADPH + H+ + Acetoacetyl-ACP in the cytosol. (3R)-3-Hydroxybutanoyl-[acyl-carrier protein]:NADP+ oxidoreductase (EC 1.1.1.100, 2.3.1.85, 2.3.1.86), encoded by FNEB7-bin-4_CDS_3998 or FNEB7-bin-4_CDS_2696 or FNEB7-bin-4_CDS_4867 or FNEB7-bin-4_CDS_3324 or FNEB7-bin-4_CDS_3837 or FNEB7-bin-4_CDS_4903 or FNEB7-bin-4_CDS_4149 or FNEB7-bin-4_CDS_2740 or FNEB7-bin-4_CDS_2794 or FNEB7-bin-4_CDS_2789 or FNEB7-bin-4_CDS_2969 or FNEB7-bin-4_CDS_4101 or FNEB7-bin-4_CDS_2693 or FNEB7-bin-4_CDS_4376.
- H+ + Decanoyl-ACP + Malonyl-acyl-carrierprotein- => CO2 + 3-oxododecanoyl-acp + ACP in the cytosol. Decanoyl acyl carrier protein malonyl acyl carrier protein C acyltransferase decarboxylating (EC 2.3.1.179, 2.3.1.180, 2.3.1.41), encoded by FNEB7-bin-4_CDS_4601 and (FNEB7-bin-4_CDS_4599 or FNEB7-bin-4_CDS_3618).
- NADP + D-3-Hydroxydodecanoyl-[acp] <=> NADPH + H+ + 3-oxododecanoyl-acp in the cytosol. (3R)-3-Hydroxydodecanoyl-[acyl-carrier-protein]:NADP+ oxidoreductase (EC 1.1.1.100, 2.3.1.85, 2.3.1.86), encoded by FNEB7-bin-4_CDS_2789 or FNEB7-bin-4_CDS_2740 or FNEB7-bin-4_CDS_2794 or FNEB7-bin-4_CDS_4101 or FNEB7-bin-4_CDS_2969 or FNEB7-bin-4_CDS_4376 or FNEB7-bin-4_CDS_2693 or FNEB7-bin-4_CDS_3998 or FNEB7-bin-4_CDS_2696 or FNEB7-bin-4_CDS_3324 or FNEB7-bin-4_CDS_3837 or FNEB7-bin-4_CDS_4867 or FNEB7-bin-4_CDS_4149 or FNEB7-bin-4_CDS_4903.
- H+ + Dodecanoyl-ACP + Malonyl-acyl-carrierprotein- => CO2 + 3-oxotetradecanoyl-acp + ACP in the cytosol. dodecanoyl acyl carrier protein malonyl acyl carrier protein C acyltransferase decarboxylating (EC 2.3.1.179, 2.3.1.180, 2.3.1.41), encoded by (FNEB7-bin-4_CDS_4599 or FNEB7-bin-4_CDS_3618) and FNEB7-bin-4_CDS_4601.
- NADP + HMA <=> NADPH + H+ + 3-oxotetradecanoyl-acp in the cytosol. 3R 3 Hydroxytetradecanoyl acyl carrier protein NADP oxidoreductase (EC 1.1.1.100, 2.3.1.85, 2.3.1.86), encoded by FNEB7-bin-4_CDS_4376 or FNEB7-bin-4_CDS_2693 or FNEB7-bin-4_CDS_4101 or FNEB7-bin-4_CDS_2969 or FNEB7-bin-4_CDS_2789 or FNEB7-bin-4_CDS_2740 or FNEB7-bin-4_CDS_2794 or FNEB7-bin-4_CDS_4149 or FNEB7-bin-4_CDS_4903 or FNEB7-bin-4_CDS_3324 or FNEB7-bin-4_CDS_3837 or FNEB7-bin-4_CDS_4867 or FNEB7-bin-4_CDS_2696 or FNEB7-bin-4_CDS_3998.
- H+ + Myristoyl-ACP + Malonyl-acyl-carrierprotein- => CO2 + 3-oxohexadecanoyl-acp + ACP in the cytosol. Tetradecanoyl acyl carrier protein malonyl acyl carrier protein C acyltransferase decarboxylating (EC 2.3.1.179, 2.3.1.180, 2.3.1.41), encoded by FNEB7-bin-4_CDS_4601 and (FNEB7-bin-4_CDS_4599 or FNEB7-bin-4_CDS_3618).
- NADP + R-3-hydroxypalmitoyl-acyl-carrierprotein- <=> NADPH + H+ + 3-oxohexadecanoyl-acp in the cytosol. (3R)-3-Hydroxypalmitoyl-[acyl-carrier-protein]:NADP+ oxidoreductase (EC 1.1.1.100, 2.3.1.85, 2.3.1.86), encoded by FNEB7-bin-4_CDS_3998 or FNEB7-bin-4_CDS_2696 or FNEB7-bin-4_CDS_4867 or FNEB7-bin-4_CDS_3837 or FNEB7-bin-4_CDS_3324 or FNEB7-bin-4_CDS_4149 or FNEB7-bin-4_CDS_4903 or FNEB7-bin-4_CDS_2794 or FNEB7-bin-4_CDS_2740 or FNEB7-bin-4_CDS_2789 or FNEB7-bin-4_CDS_2969 or FNEB7-bin-4_CDS_4101 or FNEB7-bin-4_CDS_2693 or FNEB7-bin-4_CDS_4376.
- H+ + Octanoyl-ACP + Malonyl-acyl-carrierprotein- => CO2 + 3-oxodecanoyl-acp + ACP in the cytosol. Octanoyl acyl carrier protein malonyl acyl carrier protein C acyltransferase decarboxylating (EC 2.3.1.179, 2.3.1.180, 2.3.1.41), encoded by (FNEB7-bin-4_CDS_3618 or FNEB7-bin-4_CDS_4599) and FNEB7-bin-4_CDS_4601.
- NADP + (R)-3-Hydroxydecanoyl-[acyl-carrier protein] <=> NADPH + H+ + 3-oxodecanoyl-acp in the cytosol. (3R)-3-Hydroxydecanoyl-[acyl-carrier-protein]:NADP+ oxidoreductase (EC 1.1.1.100, 2.3.1.85, 2.3.1.86), encoded by FNEB7-bin-4_CDS_2696 or FNEB7-bin-4_CDS_3998 or FNEB7-bin-4_CDS_4149 or FNEB7-bin-4_CDS_4903 or FNEB7-bin-4_CDS_3837 or FNEB7-bin-4_CDS_3324 or FNEB7-bin-4_CDS_4867 or FNEB7-bin-4_CDS_4101 or FNEB7-bin-4_CDS_2969 or FNEB7-bin-4_CDS_2789 or FNEB7-bin-4_CDS_2794 or FNEB7-bin-4_CDS_2740 or FNEB7-bin-4_CDS_4376 or FNEB7-bin-4_CDS_2693.
- NADPH + H+ + (2E)-Tetradecenoyl-[acp] => NADP + Myristoyl-ACP in the cytosol. Tetradecanoyl acyl carrier protein malonyl CoA C acyltransferasedecarboxylating oxoacyl and enoyl reducing and thioester hydrolysing (EC 1.3.1.10, 2.3.1.85), encoded by FNEB7-bin-4_CDS_4396.
- NADPH + H+ + (2E)-Decenoyl-[acp] => NADP + Decanoyl-ACP in the cytosol. Decanoyl acyl carrier protein malonyl CoA C acyltransferasedecarboxylating oxoacyl and enoyl reducing and thioester hydrolysing (EC 1.3.1.10, 2.3.1.85), encoded by FNEB7-bin-4_CDS_4396.
- NADPH + H+ + (2E)-Hexenoyl-[acp] => NADP + Hexanoyl-ACP in the cytosol. Hexanoyl acyl carrier protein oxoacyl and enoyl reducing and thioester hydrolysing (EC 1.3.1.10, 1.3.1.39, 2.3.1.85), encoded by FNEB7-bin-4_CDS_4396.
- ATP + CoA + Palmitate => PPi + AMP + H+ + Palmitoyl-CoA in the cytosol. Palmitate:CoA ligase (AMP-forming) (EC 6.2.1.3), encoded by FNEB7-bin-4_CDS_2998 or FNEB7-bin-4_CDS_4815 or FNEB7-bin-4_CDS_3759 or FNEB7-bin-4_CDS_4829.
- NADPH + H+ + (2E)-Hexadecenoyl-[acp] => NADP + hexadecanoyl-acp in the cytosol. Hexadecanoyl acyl carrier protein malonyl CoA C acyltransferasedecarboxylating oxoacyl and enoyl reducing and thioester hydrolysing (EC 1.3.1.10, 2.3.1.85), encoded by FNEB7-bin-4_CDS_4396.
- NADPH + H+ + (2E)-Dodecenoyl-[acp] => NADP + Dodecanoyl-ACP in the cytosol. Dodecanoyl acyl carrier protein malonyl CoA C acyltransferasedecarboxylating oxoacyl and enoyl reducing and thioester hydrolysing (EC 1.3.1.10, 1.3.1.39, 2.3.1.85), encoded by FNEB7-bin-4_CDS_4396.
- NADPH + H+ + (2E)-Octenoyl-[acp] => NADP + Octanoyl-ACP in the cytosol. Octanoyl acyl carrier protein malonyl CoA C acyltransferasedecarboxylating oxoacyl and enoyl reducing and thioester hydrolysing (EC 1.3.1.10, 1.3.1.39, 2.3.1.85), encoded by FNEB7-bin-4_CDS_4396.

Genes: FNEB7-bin-4_CDS_4396, FNEB7-bin-4_CDS_4601, FNEB7-bin-4_CDS_3618, FNEB7-bin-4_CDS_4599, FNEB7-bin-4_CDS_4598, FNEB7-bin-4_CDS_3998, FNEB7-bin-4_CDS_2696, FNEB7-bin-4_CDS_4867, FNEB7-bin-4_CDS_3837, FNEB7-bin-4_CDS_3324, FNEB7-bin-4_CDS_4149, FNEB7-bin-4_CDS_4903, FNEB7-bin-4_CDS_2794, FNEB7-bin-4_CDS_2740, FNEB7-bin-4_CDS_2789, FNEB7-bin-4_CDS_2969, FNEB7-bin-4_CDS_4101, FNEB7-bin-4_CDS_2693, FNEB7-bin-4_CDS_4376, FNEB7-bin-4_CDS_2998, FNEB7-bin-4_CDS_4815, FNEB7-bin-4_CDS_3759, FNEB7-bin-4_CDS_4829